Purine metabolism - Bdellovibrio bacteriovorus 109J
KEGG pathway bbac00230
Organism: Bdellovibrio bacteriovorus 109J (Prokaryotes > Bacteria > Bdellovibrionota > Bdellovibrio)
Derived from the reference map by orthology, which does not show that the pathway is active here.
Class: Metabolism > Nucleotide metabolism

[Guanine ribonucleotide biosynthesis, IMP => GDP,GTP (module M00050, complete in this genome)]
1. IMP => Xanthosine 5'-phosphate. IMP + NAD+ + H2O <=> Xanthosine 5'-phosphate + NADH + H+ (R01130, EC 1.1.1.205). Catalysed by IMP dehydrogenase: EP01_05000, EP01_06430.
2. Xanthosine 5'-phosphate => GMP. ATP + Xanthosine 5'-phosphate + Ammonia <=> AMP + Diphosphate + GMP (R01230, EC 6.3.5.2). Catalysed by GMP synthase (glutamine-hydrolysing): guaA (EP01_06425). Alternatively: ATP + Xanthosine 5'-phosphate + L-Glutamine + H2O <=> AMP + Diphosphate + GMP + L-Glutamate (R01231, EC 6.3.5.2). Catalysed by GMP synthase (glutamine-hydrolysing): guaA.
3. GMP <=> GDP. ATP + GMP <=> ADP + GDP (R00332, EC 2.7.4.8). Catalysed by guanylate kinase: EP01_04060.
4. GDP <=> GTP. ATP + GDP <=> ADP + GTP (R00330, EC 2.7.4.6). Catalysed by nucleoside-diphosphate kinase: EP01_11635.

[Adenine ribonucleotide biosynthesis, IMP => ADP,ATP (module M00049, complete in this genome)]
1. IMP => N6-(1,2-Dicarboxyethyl)-AMP. GTP + IMP + L-Aspartate <=> GDP + Orthophosphate + N6-(1,2-Dicarboxyethyl)-AMP (R01135, EC 6.3.4.4). Catalysed by adenylosuccinate synthase: EP01_03560.
2. N6-(1,2-Dicarboxyethyl)-AMP => AMP. N6-(1,2-Dicarboxyethyl)-AMP <=> Fumarate + AMP (R01083, EC 4.3.2.2). Catalysed by adenylosuccinate lyase: EP01_05790.
3. AMP <=> ADP. ATP + AMP <=> 2 ADP (R00127, EC 2.7.4.3). Catalysed by adenylate kinase: EP01_00105.
4. ADP <=> ATP. ATP + NDP <=> ADP + Nucleoside triphosphate (R00331, EC 2.7.4.6). Catalysed by nucleoside-diphosphate kinase: EP01_11635.

[Deoxyribonucleotide biosynthesis, ADP/GDP/CDP/UDP => dATP/dGTP/dCTP/dUTP (module M00053, complete in this genome)]
1. ADP => dADP. dADP + Thioredoxin disulfide + H2O <=> Thioredoxin + ADP (R02017, EC 1.17.4.1). Catalysed by ribonucleoside-diphosphate reductase alpha chain: EP01_05960, EP01_15945; ribonucleoside-diphosphate reductase beta chain: EP01_05955.
2. dADP <=> dATP. ATP + dADP <=> ADP + dATP (R01137, EC 2.7.4.6). Catalysed by nucleoside-diphosphate kinase: EP01_11635.
3. New starting compound: GDP => dGDP. dGDP + Thioredoxin disulfide + H2O <=> GDP + Thioredoxin (R02019, EC 1.17.4.1). Catalysed by ribonucleoside-diphosphate reductase alpha chain: EP01_05960, EP01_15945; ribonucleoside-diphosphate reductase beta chain: EP01_05955.
4. dGDP <=> dGTP. ATP + dGDP <=> ADP + dGTP (R01857, EC 2.7.4.6). Catalysed by nucleoside-diphosphate kinase: EP01_11635.
5. New starting compound: CDP => dCDP. dCDP + Thioredoxin disulfide + H2O <=> Thioredoxin + CDP (R02024, EC 1.17.4.1). Catalysed by ribonucleoside-diphosphate reductase alpha chain: EP01_05960, EP01_15945; ribonucleoside-diphosphate reductase beta chain: EP01_05955.
6. dCDP => dCTP. ATP + dCDP <=> ADP + dCTP (R02326, EC 2.7.4.6). Catalysed by nucleoside-diphosphate kinase: EP01_11635.
7. New starting compound: UDP => dUDP. dUDP + Thioredoxin disulfide + H2O <=> Thioredoxin + UDP (R02018, EC 1.17.4.1). Catalysed by ribonucleoside-diphosphate reductase alpha chain: EP01_05960, EP01_15945; ribonucleoside-diphosphate reductase beta chain: EP01_05955.
8. dUDP => dUTP. ATP + dUDP <=> ADP + dUTP (R02331, EC 2.7.4.6). Catalysed by nucleoside-diphosphate kinase: EP01_11635.

[De novo purine biosynthesis, PRPP + glutamine => IMP (module M00048, partly present)]
1. 5-Phospho-alpha-D-ribose 1-diphosphate + L-Glutamine => 5-Phosphoribosylamine. 5-Phosphoribosylamine + Diphosphate + L-Glutamate <=> L-Glutamine + 5-Phospho-alpha-D-ribose 1-diphosphate + H2O (R01072, EC 2.4.2.14). Catalysed by amidophosphoribosyltransferase: EP01_00385.
2. 5-Phosphoribosylamine => 5'-Phosphoribosylglycinamide. ATP + 5-Phosphoribosylamine + Glycine <=> ADP + Orthophosphate + 5'-Phosphoribosylglycinamide (R04144, EC 6.3.4.13). Catalysed by phosphoribosylamine---glycine ligase: EP01_00370.
3. 5'-Phosphoribosylglycinamide => 5'-Phosphoribosyl-N-formylglycinamide. 10-Formyltetrahydrofolate + 5'-Phosphoribosylglycinamide <=> Tetrahydrofolate + 5'-Phosphoribosyl-N-formylglycinamide (R04325, EC 2.1.2.2). Catalysed by phosphoribosylglycinamide formyltransferase 1: EP01_00365.
4. 5'-Phosphoribosyl-N-formylglycinamide => 2-(Formamido)-N1-(5'-phosphoribosyl)acetamidine. ATP + 5'-Phosphoribosyl-N-formylglycinamide + L-Glutamine + H2O <=> ADP + Orthophosphate + 2-(Formamido)-N1-(5'-phosphoribosyl)acetamidine + L-Glutamate (R04463, EC 6.3.5.3). Catalysed by phosphoribosylformylglycinamidine synthase subunit PurQ / glutaminase: EP01_00355; phosphoribosylformylglycinamidine synthase subunit PurSL: EP01_00360.
5. 2-(Formamido)-N1-(5'-phosphoribosyl)acetamidine => Aminoimidazole ribotide. ATP + 2-(Formamido)-N1-(5'-phosphoribosyl)acetamidine <=> ADP + Orthophosphate + Aminoimidazole ribotide (R04208, EC 6.3.3.1). Catalysed by phosphoribosylformylglycinamidine cyclo-ligase: EP01_00345.
6. Aminoimidazole ribotide => 5-Carboxyamino-1-(5-phospho-D-ribosyl)imidazole. Reaction R07404. No gene is listed for this step.
7. 5-Carboxyamino-1-(5-phospho-D-ribosyl)imidazole <=> 1-(5-Phospho-D-ribosyl)-5-amino-4-imidazolecarboxylate (R07405, EC 5.4.99.18). Catalysed by 5-(carboxyamino)imidazole ribonucleotide mutase: EP01_00380.
8. 1-(5-Phospho-D-ribosyl)-5-amino-4-imidazolecarboxylate <=> 1-(5'-Phosphoribosyl)-5-amino-4-(N-succinocarboxamide)-imidazole. ATP + 1-(5-Phospho-D-ribosyl)-5-amino-4-imidazolecarboxylate + L-Aspartate <=> ADP + Orthophosphate + 1-(5'-Phosphoribosyl)-5-amino-4-(N-succinocarboxamide)-imidazole (R04591, EC 6.3.2.6). Catalysed by phosphoribosylaminoimidazole-succinocarboxamide synthase: EP01_00375.
9. 1-(5'-Phosphoribosyl)-5-amino-4-(N-succinocarboxamide)-imidazole <=> 1-(5'-Phosphoribosyl)-5-amino-4-imidazolecarboxamide. 1-(5'-Phosphoribosyl)-5-amino-4-(N-succinocarboxamide)-imidazole <=> Fumarate + 1-(5'-Phosphoribosyl)-5-amino-4-imidazolecarboxamide (R04559, EC 4.3.2.2). Catalysed by adenylosuccinate lyase: EP01_05790.
10. 1-(5'-Phosphoribosyl)-5-amino-4-imidazolecarboxamide => 1-(5'-Phosphoribosyl)-5-formamido-4-imidazolecarboxamide. 10-Formyltetrahydrofolate + 1-(5'-Phosphoribosyl)-5-amino-4-imidazolecarboxamide <=> Tetrahydrofolate + 1-(5'-Phosphoribosyl)-5-formamido-4-imidazolecarboxamide (R04560, EC 2.1.2.3). Catalysed by phosphoribosylaminoimidazolecarboxamide formyltransferase / IMP cyclohydrolase: EP01_00350.
11. 1-(5'-Phosphoribosyl)-5-formamido-4-imidazolecarboxamide <=> IMP. IMP + H2O <=> 1-(5'-Phosphoribosyl)-5-formamido-4-imidazolecarboxamide (R01127, EC 3.5.4.10). Catalysed by phosphoribosylaminoimidazolecarboxamide formyltransferase / IMP cyclohydrolase: EP01_00350.

[Adenine ribonucleotide degradation, AMP => Urate (module M00958, partly present)]
1. AMP => IMP. Reaction R00181. No gene is listed for this step.
2. IMP => Inosine. Reaction R01126. No gene is listed for this step.
3. From the substrate of step 1: AMP => Adenosine. Reaction R00183. No gene is listed for this step.
4. Adenosine => Inosine. Adenosine + H2O <=> Inosine + Ammonia (R01560, EC 3.5.4.4). Catalysed by adenosine deaminase: EP01_02545; purine-nucleoside/S-methyl-5'-thioadenosine phosphorylase / adenosine deaminase: EP01_11460.
5. Inosine <=> Hypoxanthine. Inosine + Orthophosphate <=> Hypoxanthine + alpha-D-Ribose 1-phosphate (R01863, EC 2.4.2.1). Catalysed by purine-nucleoside phosphorylase: EP01_11775; purine-nucleoside/S-methyl-5'-thioadenosine phosphorylase / adenosine deaminase: EP01_11460.
6. Hypoxanthine => Xanthine. Hypoxanthine + NAD+ + H2O <=> Xanthine + NADH + H+ (R01768, EC 1.17.1.4). Catalysed by xanthine dehydrogenase small subunit: EP01_09285; xanthine dehydrogenase large subunit: EP01_09290.
7. Xanthine => Urate. Xanthine + NAD+ + H2O <=> Urate + NADH + H+ (R02103, EC 1.17.1.4). Catalysed by xanthine dehydrogenase small subunit: EP01_09285; xanthine dehydrogenase large subunit: EP01_09290.

[Guanine ribonucleotide degradation, GMP => Urate (module M00959, partly present)]
1. GMP => Guanosine. Reaction R01227. No gene is listed for this step.
2. Guanosine <=> Guanine. Guanosine + Orthophosphate <=> Guanine + alpha-D-Ribose 1-phosphate (R02147, EC 2.4.2.1). Catalysed by purine-nucleoside phosphorylase: EP01_11775; purine-nucleoside/S-methyl-5'-thioadenosine phosphorylase / adenosine deaminase: EP01_11460.
3. Guanine => Xanthine. Guanine + H2O <=> Xanthine + Ammonia (R01676, EC 3.5.4.3). Catalysed by guanine deaminase: EP01_12445.
4. Xanthine => Urate. Reaction R02103 (EP01_09285, EP01_09290), as in step 7 of module M00958.

[Further reactions]
D-Ribose 5-phosphate => 5-Phospho-alpha-D-ribose 1-diphosphate. ATP + D-Ribose 5-phosphate <=> AMP + 5-Phospho-alpha-D-ribose 1-diphosphate (R01049, EC 2.7.6.1). Catalysed by ribose-phosphate pyrophosphokinase: EP01_09680.
1-(5'-Phosphoribosyl)-5-amino-4-imidazolecarboxamide <=> 5-Amino-4-imidazolecarboxyamide. 1-(5'-Phosphoribosyl)-5-amino-4-imidazolecarboxamide + Diphosphate <=> 5-Amino-4-imidazolecarboxyamide + 5-Phospho-alpha-D-ribose 1-diphosphate (R04378, EC 2.4.2.7). Catalysed by adenine phosphoribosyltransferase: EP01_18455.
AMP => Adenine. AMP + H2O <=> Adenine + D-Ribose 5-phosphate (R00182, EC 3.2.2.4). Catalysed by AMP nucleosidase: EP01_16130.
Adenine => Hypoxanthine. Adenine + H2O <=> Hypoxanthine + Ammonia (R01244, EC 3.5.4.2). Catalysed by adenine deaminase: EP01_09300.
Hypoxanthine => IMP. IMP + Diphosphate <=> Hypoxanthine + 5-Phospho-alpha-D-ribose 1-diphosphate (R01132, EC 2.4.2.8). Catalysed by hypoxanthine phosphoribosyltransferase: EP01_12620, EP01_01375.
Adenine <=> Deoxyadenosine. Deoxyadenosine + Orthophosphate <=> Adenine + 2-Deoxy-D-ribose 1-phosphate (R02557, EC 2.4.2.1). Catalysed by purine-nucleoside phosphorylase: EP01_11775.
dAMP <=> dADP. ATP + dAMP <=> ADP + dADP (R01547, EC 2.7.4.3). Catalysed by adenylate kinase: EP01_00105.
dAMP <=> Deoxyadenosine. dAMP + H2O <=> Deoxyadenosine + Orthophosphate (R02088, EC 3.1.3.89). Catalysed by 5'-nucleotidase: EP01_10005.
Deoxyadenosine => Deoxyinosine. Deoxyadenosine + H2O <=> Deoxyinosine + Ammonia (R02556, EC 3.5.4.4). Catalysed by adenosine deaminase: EP01_02545.
Deoxyinosine <=> Hypoxanthine. Deoxyinosine + Orthophosphate <=> Hypoxanthine + 2-Deoxy-D-ribose 1-phosphate (R02748, EC 2.4.2.1). Catalysed by purine-nucleoside phosphorylase: EP01_11775.
AMP <=> Adenine. AMP + Diphosphate <=> Adenine + 5-Phospho-alpha-D-ribose 1-diphosphate (R00190, EC 2.4.2.7). Catalysed by adenine phosphoribosyltransferase: EP01_18455.
Adenosine <=> Adenine. Adenosine + Orthophosphate <=> Adenine + alpha-D-Ribose 1-phosphate (R01561, EC 2.4.2.1). Catalysed by purine-nucleoside phosphorylase: EP01_11775; purine-nucleoside/S-methyl-5'-thioadenosine phosphorylase / adenosine deaminase: EP01_11460.
Xanthine => Xanthosine 5'-phosphate. Xanthosine 5'-phosphate + Diphosphate <=> Xanthine + 5-Phospho-alpha-D-ribose 1-diphosphate (R02142, EC 2.4.2.8). Catalysed by hypoxanthine phosphoribosyltransferase: EP01_12620, EP01_01375.
Xanthosine <=> Xanthine. Xanthosine + Orthophosphate <=> Xanthine + alpha-D-Ribose 1-phosphate (R02297, EC 2.4.2.1). Catalysed by purine-nucleoside phosphorylase: EP01_11775.
ADP => P1,P4-Bis(5'-adenosyl)tetraphosphate. ADP + ATP <=> Orthophosphate + P1,P4-Bis(5'-adenosyl)tetraphosphate (R00126, EC 2.7.7.53). Catalysed by ATP adenylyltransferase: EP01_15415.
ATP => AMP. ATP + H2O <=> AMP + Diphosphate (R00087, EC 3.6.1.9). Catalysed by nucleoside triphosphate diphosphatase: EP01_03665.
ATP => 3',5'-Cyclic AMP. ATP <=> 3',5'-Cyclic AMP + Diphosphate (R00089, EC 4.6.1.1). Catalysed by adenylate cyclase: EP01_15615, EP01_09320, EP01_00675.
ATP => dATP. ATP + Formate <=> dATP + CO2 + H2O (R11634, EC 1.1.98.6). Catalysed by ribonucleoside-triphosphate reductase (formate): EP01_09090.
Guanine => GMP. GMP + Diphosphate <=> Guanine + 5-Phospho-alpha-D-ribose 1-diphosphate (R01229, EC 2.4.2.8). Catalysed by hypoxanthine phosphoribosyltransferase: EP01_12620, EP01_01375.
dGTP => dGMP. dGTP + H2O <=> dGMP + Diphosphate (R01855, EC 3.6.1.-). Catalysed by XTP/dITP diphosphohydrolase: EP01_09670.
dGMP <=> Deoxyguanosine. dGMP + H2O <=> Deoxyguanosine + Orthophosphate (R01968, EC 3.1.3.89). Catalysed by 5'-nucleotidase: EP01_10005.
dGMP <=> dGDP. ATP + dGMP <=> ADP + dGDP (R02090, EC 2.7.4.8). Catalysed by guanylate kinase: EP01_04060.
N6-Succino-2-amino-2'-deoxyadenylate => dZMP. N6-Succino-2-amino-2'-deoxyadenylate <=> dZMP + Fumarate (R12851, EC 4.3.2.2). Catalysed by adenylosuccinate lyase: EP01_05790.
dZMP => dZDP. dZMP + ATP <=> dZDP + ADP (R12852, EC 2.7.4.8). Catalysed by guanylate kinase: EP01_04060.
dZDP => dZTP. dZDP + ATP <=> dZTP + ADP (R12853, EC 2.7.4.6). Catalysed by nucleoside-diphosphate kinase: EP01_11635.
Deoxyguanosine <=> Guanine. Deoxyguanosine + Orthophosphate <=> Guanine + 2-Deoxy-D-ribose 1-phosphate (R01969, EC 2.4.2.1). Catalysed by purine-nucleoside phosphorylase: EP01_11775.
GTP => GMP. GTP + H2O <=> GMP + Diphosphate (R00426, EC 3.6.1.9). Catalysed by nucleoside triphosphate diphosphatase: EP01_03665.
GTP => Guanosine 3'-diphosphate 5'-triphosphate. ATP + GTP <=> AMP + Guanosine 3'-diphosphate 5'-triphosphate (R00429, EC 2.7.6.5). Catalysed by GTP diphosphokinase / guanosine-3',5'-bis(diphosphate) 3'-diphosphatase: EP01_04070.
Guanosine 3'-diphosphate 5'-triphosphate <=> Guanosine 3',5'-bis(diphosphate). Guanosine 3'-diphosphate 5'-triphosphate + H2O <=> Guanosine 3',5'-bis(diphosphate) + Orthophosphate (R03409, EC 3.6.1.11, 3.6.1.40). Catalysed by exopolyphosphatase / guanosine-5'-triphosphate,3'-diphosphate pyrophosphatase: EP01_12325, EP01_15165, EP01_03850.
Guanosine 3',5'-bis(diphosphate) <=> GDP. Guanosine 3',5'-bis(diphosphate) + H2O <=> GDP + Diphosphate (R00336, EC 3.1.7.2). Catalysed by GTP diphosphokinase / guanosine-3',5'-bis(diphosphate) 3'-diphosphatase: EP01_04070.
GTP => 3',5'-Cyclic GMP. GTP <=> 3',5'-Cyclic GMP + Diphosphate (R00434, EC 4.6.1.1). Catalysed by adenylate cyclase: EP01_15615, EP01_09320, EP01_00675.
GTP => dGTP. GTP + Formate <=> dGTP + CO2 + H2O (R11633, EC 1.1.98.6). Catalysed by ribonucleoside-triphosphate reductase (formate): EP01_09090.
IDP <=> ITP. ATP + IDP <=> ADP + ITP (R00722, EC 2.7.4.6). Catalysed by nucleoside-diphosphate kinase: EP01_11635.
ITP => IMP. ITP + H2O <=> IMP + Diphosphate (R00720, EC 3.6.1.66). Catalysed by XTP/dITP diphosphohydrolase: EP01_09670; nucleoside triphosphate diphosphatase: EP01_03665.
ADP-ribose => D-Ribose 5-phosphate. ADP-ribose + H2O <=> AMP + D-Ribose 5-phosphate (R01054, EC 3.6.1.13, 3.6.1.-). Catalysed by ADP-ribose diphosphatase: EP01_01190.
alpha-D-Ribose 1-phosphate <=> D-Ribose 5-phosphate (R01057, EC 5.4.2.2). Catalysed by phosphomannomutase / phosphoglucomutase: EP01_12110.
XTP => Xanthosine 5'-phosphate. XTP + H2O <=> Xanthosine 5'-phosphate + Diphosphate (R02720, EC 3.6.1.66). Catalysed by XTP/dITP diphosphohydrolase: EP01_09670.
dIDP <=> dITP. ATP + dIDP <=> ADP + dITP (R03530, EC 2.7.4.6). Catalysed by nucleoside-diphosphate kinase: EP01_11635.
dITP => 2'-Deoxyinosine 5'-phosphate. dITP + H2O <=> 2'-Deoxyinosine 5'-phosphate + Diphosphate (R03531, EC 3.6.1.66). Catalysed by XTP/dITP diphosphohydrolase: EP01_09670.
Adenylyl sulfate => P1,P4-Bis(5'-adenosyl)tetraphosphate. Adenylyl sulfate + ATP <=> Sulfate + P1,P4-Bis(5'-adenosyl)tetraphosphate (R01618, EC 2.7.7.53). Catalysed by ATP adenylyltransferase: EP01_15415.

[Modules complete in this genome]
Adenine ribonucleotide biosynthesis, IMP => ADP,ATP (M00049)
Guanine ribonucleotide biosynthesis, IMP => GDP,GTP (M00050)
Deoxyribonucleotide biosynthesis, ADP/GDP/CDP/UDP => dATP/dGTP/dCTP/dUTP (M00053)
PRPP biosynthesis, ribose-5P => PRPP (M00005)
